Pathway: Base excision repair - Cutibacterium acnes KPA171202
KEGG pathway pac03410
Organism: Cutibacterium acnes KPA171202 (Prokaryotes > Bacteria > Actinomycetota > Cutibacterium)
Projected from a reference pathway through KEGG orthologs, so not all of it need apply to this organism.
Class: Genetic Information Processing > Replication and repair

Base excision repair (BER) is the predominant DNA damage repair pathway for the processing of small base lesions, derived from oxidation and alkylation damages. BER is normally defined as DNA repair initiated by lesion-specific DNA glycosylases and completed by either of the two sub-pathways: short-patch BER where only one nucleotide is replaced and long-patch BER where 2-13 nucleotides are replaced. Each sub-pathway of BER relies on the formation of protein complexes that assemble at the site of the DNA lesion and facilitate repair in a coordinated fashion. This process of complex formation appears to provide an increase in specificity and efficiency to the BER pathway, thereby facilitating the maintenance of genome integrity by preventing the accumulation of highly toxic repair intermediates.

## Genes
* PPA0223: putative endonuclease III [K10773; EC 3.2.2.-, 4.2.99.18]
* PPA0558: uracil-DNA glycosylase [K03648; EC 3.2.2.27]
* PPA0300: A/G-specific adenine glycosylase [K03575; EC 3.2.2.31]
* PPA2247: putative 3-methylpurine DNA glycosylase [K03652; EC 3.2.2.21]
* PPA1451: formamidopyrimidine-DNA glycosylase [K10563; EC 3.2.2.23, 4.2.99.18]
* PPA1623: formamidopyrimidine-DNA glycosylase [K10563; EC 3.2.2.23, 4.2.99.18]
* PPA1235: uracil-DNA glycosylase [K21929; EC 3.2.2.27]
* PPA1898: exodeoxyribonuclease III [K01142; EC 3.1.11.2]
* PPA2235: probable endonuclease IV [K01151; EC 3.1.21.2]
* PPA0774: DNA polymerase I [K02335; EC 2.7.7.7]
* PPA1626: DNA ligase [K01972; EC 6.5.1.2]
